Murein Biosynthesis in Escherichia coli str. K-12 substr. MG1655
Subsystem of succinateanerobicNO3 (SBRG/MetPath), a genome-scale metabolic model of Escherichia coli str. K-12 substr. MG1655. It holds 15 reactions and 10 genes.

- 2 Undecaprenyl-diphospho-N-acetylmuramoyl-(N-acetylglucosamine)-L-ala-D-glu-meso-2,6-diaminopimeloyl-D-ala-D-ala [cytosol] -> 2 H+ [cytosol] + 2 Undecaprenyl diphosphate [cytosol] + Two linked disacharide pentapeptide murein units (uncrosslinked, middle of chain) [periplasm]. Murein polymerizing transglycosylase, encoded by (mrcA and murJ) or (mrcB and murJ) or (murJ and pbpC).
- Two linked disacharide pentapeptide murein units (uncrosslinked, middle of chain) -> D-Alanine + Two disacharide linked murein units, pentapeptide crosslinked tetrapeptide (A2pm->D-ala) (middle of chain) in the periplasm. Murein crosslinking transpeptidase 1A:(A2pm->D-ala) (periplasm), encoded by ftsI or mrdA or mrcB or mrcA.
- H2O + Two disacharide linked murein units, pentapeptide crosslinked tetrapeptide (A2pm->D-ala) (middle of chain) -> D-Alanine + Two disacharide linked murein units, tetrapeptide corsslinked tetrapeptide (A2pm->D-ala) (middle of chain) in the periplasm. Murein D,D-carboxypeptidase (murein5px4p) (periplasm) (EC 3.4.16.4), encoded by dacA or dacB or dacC or dacD.
- H2O + Two disacharide linked murein units, pentapeptide crosslinked tetrapeptide (A2pm->D-ala) (middle of chain) -> D-Alanyl-D-alanine + Two disacharide linked murein units, tripeptide crosslinked tetrapeptide (A2pm->D-ala) (middle of chain) in the periplasm. Murein L,D-carboxypeptidase (murein5px4p) (periplasm) (EC 3.4.17.13), no gene assigned.
- Two linked disacharide pentapeptide murein units (uncrosslinked, middle of chain) -> D-Alanyl-D-alanine + Two disacharide linked murein units, pentapeptide corsslinked tripeptide (A2pm->A2pm) (middle of chain) in the periplasm. Murein crosslinking transpeptidase 1B:(A2pm->A2pm) (periplasm), encoded by mrcB or mrcA.
- H2O + Two disacharide linked murein units, pentapeptide corsslinked tripeptide (A2pm->A2pm) (middle of chain) -> D-Alanyl-D-alanine + Two disacharide linked murein units, tripeptide crosslinked tripeptide (A2pm->A2pm) (middle of chain) in the periplasm. Murein L,D-carboxypeptidase (murein5px3p) (periplasm) (EC 3.4.17.13), no gene assigned.
- H2O + Two linked disacharide pentapeptide murein units (uncrosslinked, middle of chain) -> D-Alanine + Two linked disacharide pentapeptide and tetrapeptide murein units (uncrosslinked, middle of chain) in the periplasm. Murein D,D-carboxypeptidase (murein5p5p) (periplasm) (EC 3.4.16.4), encoded by dacA or dacB or dacC or dacD.
- H2O + Two linked disacharide pentapeptide and tetrapeptide murein units (uncrosslinked, middle of chain) -> D-Alanine + Two linked disacharide tetrapeptide murein units (uncrosslinked, middle of chain) in the periplasm. Murein D,D-carboxypeptidase (murein5p4p) (periplasm) (EC 3.4.16.4), encoded by dacA or dacB or dacC or dacD.
- H2O + Two linked disacharide tetrapeptide murein units (uncrosslinked, middle of chain) -> D-Alanine + Two linked disacharide tetrapeptide and tripeptide murein units (uncrosslinked, middle of chain) in the periplasm. Murein L,D-carboxypeptidase (murein4p4p) (periplasm) (EC 3.4.17.13), no gene assigned.
- H2O + Two linked disacharide tetrapeptide and tripeptide murein units (uncrosslinked, middle of chain) -> D-Alanine + Two linked disacharide tripeptide murein units (uncrosslinked, middle of chain) in the periplasm. Murein L,D-carboxypeptidase (murein4p3p) (periplasm) (EC 3.4.17.13), no gene assigned.
- H2O + Two linked disacharide pentapeptide murein units (uncrosslinked, middle of chain) -> D-Alanyl-D-alanine + Two linked disacharide pentapeptide and tripeptide murein units (uncrosslinked, middle of chain) in the periplasm. Murein L,D-carboxypeptidase (murein5p5p) (periplasm) (EC 3.4.17.13), no gene assigned.
- H2O + Two linked disacharide pentapeptide and tripeptide murein units (uncrosslinked, middle of chain) -> D-Alanine + Two linked disacharide tetrapeptide and tripeptide murein units (uncrosslinked, middle of chain) in the periplasm. Murein D,D-carboxypeptidase (murein5p3p) (periplasm) (EC 3.4.16.4), encoded by dacA or dacB or dacC or dacD.
- Undecaprenyl-diphospho-N-acetylmuramoyl-(N-acetylglucosamine)-L-ala-D-glu-meso-2,6-diaminopimeloyl-D-ala-D-ala [cytosol] + Two linked disacharide pentapeptide murein units (uncrosslinked, middle of chain) [periplasm] -> H+ [cytosol] + Undecaprenyl diphosphate [cytosol] + Three linked disacharide pentapeptide murein units (uncrosslinked, middle of chain) [periplasm]. Murein polymerizing transglycosylase 2 (three linked units), encoded by (mrcA and murJ) or (mrcB and murJ) or (murJ and pbpC).
- Three linked disacharide pentapeptide murein units (uncrosslinked, middle of chain) -> 2 D-Alanine + Three disacharide linked murein units (pentapeptide crosslinked tetrapeptide (A2pm->D-ala) tetrapeptide corsslinked tetrapeptide (A2pm->D-ala)) (middle of chain) in the periplasm. Murein crosslinking transpeptidase 1A:(A2pm->D-ala) (periplasm), encoded by ftsI or mrdA or mrcA or mrcB.
- H2O + Three disacharide linked murein units (pentapeptide crosslinked tetrapeptide (A2pm->D-ala) tetrapeptide corsslinked tetrapeptide (A2pm->D-ala)) (middle of chain) -> D-Alanine + Three disacharide linked murein units (tetrapeptide crosslinked tetrapeptide (A2pm->D-ala) & tetrapeptide corsslinked tetrapeptide (A2pm->D-ala)) (middle of chain) in the periplasm. Murein D,D-carboxypeptidase (murein5px4px4p) (periplasm) (EC 3.4.16.4), encoded by dacA or dacB or dacC or dacD.